Skeletal Muscle ['T1(81398)'] (ACabbia/tissueModels-distance): Histidine metabolism
Organism: an organism or community that the file does not name
4 reactions and 12 genes.
The model file names no subsystems; reactions are grouped by the subsystem or pathway that their identifiers have in BiGG, VMH, KEGG or MetaCyc, so a group may be only a fragment of its pathway.

1. phosphoribosylpyrophosphate synthetase (PRPPS), EC 2.7.6.1
   ATP(4-) + alpha-D-ribofuranose 5-phosphate → AMP(2-) + H+ + 5-O-phosphonato-alpha-D-ribofuranosyl diphosphate(5-)  (cytoplasm)
   Genes: HGNC:9462 or HGNC:9463 or HGNC:9465

2. S-Adenosyl-L-methionine:histamine N-tele-methyltransferase (SAMHISTA), EC 2.1.1.8
   S-adenosyl-L-methionine + histaminium → S-adenosyl-L-homocysteine + H+ + N(tele)-methylhistaminium  (cytoplasm)
   Genes: HGNC:5028

3. N-Methylhistamine:oxygen oxidoreductase (deaminating) (MHISOR)
   H2O + N(tele)-methylhistaminium + dioxygen → 1-methylimidazole-4-acetaldehyde + hydrogen peroxide + ammonium  (cytoplasm)
   Genes: HGNC:549 or HGNC:550 or HGNC:80

4. 3-Methylimidazole acetaldehyde:NAD+ oxidoreductase (MACOXO)
   1-methylimidazole-4-acetaldehyde + H2O + NAD(1-) → 1-methyl-4-imidazoleacetic acid + 2 H+ + NADH(2-)  (cytoplasm)
   Genes: HGNC:405 or HGNC:409 or HGNC:410 or HGNC:411 or HGNC:6834

Genes: HGNC:405, HGNC:409, HGNC:410, HGNC:411, HGNC:6834, HGNC:549, HGNC:550, HGNC:80, HGNC:9462, HGNC:9463, HGNC:9465, HGNC:5028